Lactobacillus sp. UBA5815 (Tjmoutinho/Lactobacillus): Histidine metabolism
Organism: Lactobacillus sp. UBA5815
3 reactions and 3 genes.
The model file names no subsystems; reactions are grouped by the subsystem or pathway that their identifiers have in BiGG, VMH, KEGG or MetaCyc, so a group may be only a fragment of its pathway.

1. beta-Alanyl-N(pai)-methyl-L-histidine hydrolase, EC 3.4.13.20, 3.4.13.5
   H2O + Anserine <=> beta-Alanine + 1-Methylhistidine  (cytosol)
   Genes: 1946731_._3_._peg_._204

2. N-Formyl-L-aspartate amidohydrolase, EC 3.5.1.15, 3.5.1.8
   H2O + N-Formyl-L-aspartate <=> L-Aspartate + Formate  (cytosol)
   Genes: 1946731_._3_._peg_._542

3. 5-Formiminotetrahydrofolate:L-glutamate N-formiminotransferase, EC 2.1.2.5
   L-Glutamate + 5-Formiminotetrahydrofolate <=> Tetrahydrofolate + N-Formimino-L-glutamate  (cytosol)
   Genes: 1946731_._3_._peg_._872